Ubiquinone and other terpenoid-quinone biosynthesis in Evansella cellulosilytica DSM 2522
Subsystem of KBase model GCF_000177235.2, a genome-scale metabolic model of Evansella cellulosilytica DSM 2522. It holds 12 reactions and 3 genes.
The model file names no subsystems; reactions are grouped by the subsystem or pathway that their identifiers have in BiGG, VMH, KEGG or MetaCyc, so a group may be only a fragment of its pathway.

1. L-Tyrosine:2-oxoglutarate aminotransferase, EC 2.6.1.1, 2.6.1.5, 2.6.1.57
   2-Oxoglutarate + L-Tyrosine <-> L-Glutamate + p-hydroxyphenylpyruvate  (cytosol)
   Genes: (BCELL_RS18545 and BCELL_RS16685) or BCELL_RS09430

2. S-adenosyl-L-methionine:3-(all-trans-octaprenyl)benzene-1,2-diol 2-O-methyltransferase, EC 2.1.1.222
   S-Adenosyl-L-methionine + 2-Octaprenyl-6-hydroxyphenol -> S-Adenosyl-homocysteine + H+ + 2-Octaprenyl-6-methoxyphenol  (cytosol)

3. (1R,6R)-6-hydroxy-2-succinylcyclohexa-2,4-diene-1-carboxylate hydrolyase (2-succinylbenzoate-forming), EC 4.2.1.113
   SHCHC -> H2O + Succinylbenzoate  (cytosol)

4. O-Succinylbenzoate:CoA ligase (AMP-forming), EC 6.2.1.26
   ATP + CoA + Succinylbenzoate -> PPi + AMP + H+ + Succinylbenzoyl-CoA  (cytosol)

5. O-Succinylbenzoyl-CoA 1,4-dihydroxy-2-naphthoate-lyase, EC 4.1.3.36
   Succinylbenzoyl-CoA -> CoA + 1-4-Dihydroxy-2-naphthoate  (cytosol)

6. chorismate pyruvate-lyase (4-hydroxybenzoate-forming), EC 4.1.3.40
   Chorismate -> Pyruvate + 4-Hydroxybenzoate  (cytosol)

7. all-trans-octaprenyl-diphosphate:4-hydroxybenzoate 3-octaprenyltransferase, EC 2.5.1.-, 2.5.1.39
   4-Hydroxybenzoate + Farnesylfarnesylgeraniol -> PPi + H+ + 3-Octaprenyl-4-hydroxybenzoate  (cytosol)

8. 3-octaprenyl-4-hydroxybenzoate carboxy-lyase, EC 4.1.1.-
   H+ + 3-Octaprenyl-4-hydroxybenzoate -> CO2 + 2-Octaprenylphenol  (cytosol)

9. Chorismate hydroxymutase, EC 5.4.4.2, 5.4.99.6
   Chorismate -> Isochorismate  (cytosol)

10. rxn03397_c0, EC 2.1.1.201
   S-Adenosyl-L-methionine + 2-Octaprenyl-6-methoxy-1,4-benzoquinone -> S-Adenosyl-homocysteine + H+ + 2-Octaprenyl-3-methyl-6-methoxy-1,4-benzoquinone  (cytosol)

11. 2-Octaprenyl-3-methyl-6-methoxy-1,4-benzoquinone ,NADPH2:oxygen oxidoreductase, EC 1.14.13.-
   NADPH + O2 + H+ + 2-Octaprenyl-3-methyl-6-methoxy-1,4-benzoquinone -> H2O + NADP + 2-Octaprenyl-3-methyl-5-hydroxy-6-methoxy-1,4-benzoquinone  (cytosol)

12. 3-demethylubiquinone-9 3-o-methyltransferase, EC 2.1.1.64
   S-Adenosyl-L-methionine + 2-Octaprenyl-3-methyl-5-hydroxy-6-methoxy-1,4-benzoquinone -> S-Adenosyl-homocysteine + H+ + Ubiquinone-8  (cytosol)